One subsystem of Zymomonas mobilis ZM4 (cnapy-org/CNApy-projects), a genome-scale metabolic model of Zymomonas mobilis: 70 reactions and 48 genes.
The model file names no subsystems; reactions are grouped by the subsystem or pathway that their identifiers have in BiGG, VMH, KEGG or MetaCyc, so a group may be only a fragment of its pathway.

1. ribonucleoside-triphosphate reductase, EC 1.17.4.2
   ATP; Adenosine 5'-triphosphate + Thioredoxin; Reduced thioredoxin → H2O;Water + dATP; 2'-Deoxyadenosine 5'-triphosphate; Deoxyadenosine 5'-triphosphate; Deoxyadenosine triphosphate + Thioredoxin disulfide; Oxidized thioredoxin; Thioredoxin sulfide  (cytoplasm)
   Genes: Q5NNR1 [ZMO1025]

2. pyruvate kinase, EC 2.7.1.40
   Pyruvate; Pyruvic acid; 2-Oxopropanoate; 2-Oxopropanoic acid; Pyroracemic acid + dATP; 2'-Deoxyadenosine 5'-triphosphate; Deoxyadenosine 5'-triphosphate; Deoxyadenosine triphosphate ⇌ Phosphoenolpyruvate; Phosphoenolpyruvic acid; PEP + H+;Hydron + dADP; 2'-Deoxyadenosine 5'-diphosphate  (cytoplasm)
   Genes: Q5NR78 [ZMO0152]

3. adenylate kinase, EC 2.7.4.3
   ATP; Adenosine 5'-triphosphate + dAMP; 2'-Deoxyadenosine 5'-phosphate; 2'-Deoxyadenosine 5'-monophosphate; Deoxyadenylic acid; Deoxyadenosine monophosphate ⇌ ADP; Adenosine 5'-diphosphate + dADP; 2'-Deoxyadenosine 5'-diphosphate  (cytoplasm)
   Genes: Q5NQ43 [ZMO0538]

4. F-type H+-transporting ATPase subunit alpha AND beta AND gamma AND delta AND epsilon AND flagellum-specific ATP synthase AND F-type H+-transporting ATPase subunit a AND c  AND B AND B', EC 3.6.3.14
   ATP; Adenosine 5'-triphosphate [cytoplasm] + H2O;Water [cytoplasm] + 3 H+;Hydron [cytoplasm] ⇌ ADP; Adenosine 5'-diphosphate [cytoplasm] + 4 external H+;Hydron [extracellular] + Orthophosphate; Phosphate; Phosphoric acid; Orthophosphoric acid [cytoplasm]
   Genes: Q5NQZ1 [ZMO0239] and Q5NQY9 [ZMO0241] and Q5NQZ0 [ZMO0240] and Q5NQZ2 [ZMO0238] and Q5NQY8 [ZMO0242] and Q5NPU6 [ZMO0637] and Q5NPR9 [ZMO0667] and Q5NPR8 [ZMO0668] and Q5NPR7 [ZMO0669] and Q5NPR5 [ZMO0671]

5. phosphoribosylamine-glycine ligase, EC 6.3.4.13
   ATP; Adenosine 5'-triphosphate + Glycine; Aminoacetic acid; Gly + 5-Phosphoribosylamine; 5-Phospho-beta-D-ribosylamine; 5-Phospho-D-ribosylamine; 5-Phosphoribosyl-1-amine ⇌ ADP; Adenosine 5'-diphosphate + Orthophosphate; Phosphate; Phosphoric acid; Orthophosphoric acid + H+;Hydron + 5'-Phosphoribosylglycinamide; GAR; N1-(5-Phospho-D-ribosyl)glycinamide; Glycinamide ribonucleotide  (cytoplasm)
   Genes: Q9FDL5 [ZMO0299]

6. guanylate kinase, EC 2.7.4.8
   ATP; Adenosine 5'-triphosphate + GMP; Guanosine 5'-phosphate; Guanosine monophosphate; Guanosine 5'-monophosphate; Guanylic acid ⇌ ADP; Adenosine 5'-diphosphate + GDP; Guanosine 5'-diphosphate; Guanosine diphosphate  (cytoplasm)
   Genes: Q5NQE8 [ZMO0433]

7. guanylate kinase, EC 2.7.4.8
   ATP; Adenosine 5'-triphosphate + dGMP; 2'-Deoxyguanosine 5'-monophosphate; 2'-Deoxyguanosine 5'-phosphate; Deoxyguanylic acid; Deoxyguanosine monophosphate ⇌ ADP; Adenosine 5'-diphosphate + dGDP; 2'-Deoxyguanosine 5'-diphosphate  (cytoplasm)
   Genes: Q5NQE8 [ZMO0433]

8. adenylate kinase, EC 2.7.4.3
   ATP; Adenosine 5'-triphosphate + AMP; Adenosine 5'-monophosphate; Adenylic acid; Adenylate; 5'-AMP; 5'-Adenylic acid; 5'-Adenosine monophosphate; Adenosine 5'-phosphate ⇌ 2 ADP; Adenosine 5'-diphosphate  (cytoplasm)
   Genes: Q5NQ43 [ZMO0538]

9. ribonucleoside-diphosphate reductase alpha AND beta chain, EC 1.17.4.1
   ADP; Adenosine 5'-diphosphate + Thioredoxin; Reduced thioredoxin → H2O;Water + dADP; 2'-Deoxyadenosine 5'-diphosphate + Thioredoxin disulfide; Oxidized thioredoxin; Thioredoxin sulfide  (cytoplasm)
   Genes: Q5NQD8 [ZMO0443] and Q5NNP7 [ZMO1039]

10. nucleoside diphosphokinase, EC 2.7.4.6
   ATP; Adenosine 5'-triphosphate + dADP; 2'-Deoxyadenosine 5'-diphosphate ⇌ ADP; Adenosine 5'-diphosphate + dATP; 2'-Deoxyadenosine 5'-triphosphate; Deoxyadenosine 5'-triphosphate; Deoxyadenosine triphosphate  (cytoplasm)

11. nucleoside diphosphokinase, EC 2.7.4.6
   ATP; Adenosine 5'-triphosphate + GDP; Guanosine 5'-diphosphate; Guanosine diphosphate ⇌ ADP; Adenosine 5'-diphosphate + GTP; Guanosine 5'-triphosphate  (cytoplasm)

12. nucleoside diphosphokinase, EC 2.7.4.6
   ATP; Adenosine 5'-triphosphate + IDP; Inosine 5'-diphosphate; Inosine diphosphate ⇌ ADP; Adenosine 5'-diphosphate + ITP; Inosine 5'-triphosphate; Inosine triphosphate; Inosine tripolyphosphate  (cytoplasm)

13. nucleoside diphosphokinase, EC 2.7.4.6
   ATP; Adenosine 5'-triphosphate + dGDP; 2'-Deoxyguanosine 5'-diphosphate ⇌ ADP; Adenosine 5'-diphosphate + dGTP; 2'-Deoxyguanosine 5'-triphosphate; Deoxyguanosine 5'-triphosphate; Deoxyguanosine triphosphate  (cytoplasm)

14. nucleoside diphosphokinase, EC 2.7.4.6
   ATP; Adenosine 5'-triphosphate + H+;Hydron + dIDP; 2'-Deoxyinosine-5'-diphosphate; 2'-Deoxyinosine 5'-diphosphate ⇌ ADP; Adenosine 5'-diphosphate + dITP; 2'-Deoxyinosine-5'-triphosphate; 2'-Deoxyinosine 5'-triphosphate  (cytoplasm)

15. nucleoside-triphosphate pyrophosphatase or XTP/dITP diphosphohydrolase, EC 3.6.1.19, 3.6.1.66
   H2O;Water + dITP; 2'-Deoxyinosine-5'-triphosphate; 2'-Deoxyinosine 5'-triphosphate ⇌ Diphosphate; Diphosphoric acid; Pyrophosphate; Pyrophosphoric acid; PPi + H+;Hydron + 2'-Deoxyinosine 5'-phosphate; dIMP  (cytoplasm)
   Genes: Q5NRL7 [ZMO0013]

16. sulfate adenylyltransferase subunit 1 AND 2, EC 2.7.7.4
   ATP; Adenosine 5'-triphosphate + Sulfate; Sulfuric acid + H+;Hydron → Diphosphate; Diphosphoric acid; Pyrophosphate; Pyrophosphoric acid; PPi + Adenylyl sulfate; Adenosine 5'-phosphosulfate; APS; 5'-Adenylyl sulfate  (cytoplasm)
   Genes: Q5NRM6 [ZMO0004] and Q5NRM5 [ZMO0005]

17. nylylsulfate kinase, EC 2.7.1.25
   ATP; Adenosine 5'-triphosphate + Adenylyl sulfate; Adenosine 5'-phosphosulfate; APS; 5'-Adenylyl sulfate → ADP; Adenosine 5'-diphosphate + 3'-Phosphoadenylyl sulfate; 3'-Phosphoadenosine 5'-phosphosulfate; 3'-Phospho-5'-adenylyl sulfate; PAPS + H+;Hydron  (cytoplasm)
   Genes: Q5NRM7 [ZMO0003]

18. guanine deaminase, EC 3.5.4.3
   H2O;Water + H+;Hydron + Guanine; 2-Amino-6-hydroxypurine → Ammonia; NH3 + Xanthine  (cytoplasm)
   Genes: Q5NNZ7 [ZMO0939]

19. GMP synthase (glutamine-hydrolysing), EC 6.3.5.2
   ATP; Adenosine 5'-triphosphate + Ammonia; NH3 + Xanthosine 5'-phosphate; Xanthylic acid; XMP; (9-D-Ribosylxanthine)-5'-phosphate → Diphosphate; Diphosphoric acid; Pyrophosphate; Pyrophosphoric acid; PPi + AMP; Adenosine 5'-monophosphate; Adenylic acid; Adenylate; 5'-AMP; 5'-Adenylic acid; 5'-Adenosine monophosphate; Adenosine 5'-phosphate + 2 H+;Hydron + GMP; Guanosine 5'-phosphate; Guanosine monophosphate; Guanosine 5'-monophosphate; Guanylic acid  (cytoplasm)
   Genes: Q5NN19 [ZMO1267] or H2VFQ2 [ZMO1855]

20. 5'-nucleotidase, EC 3.1.3.5
   H2O;Water + AMP; Adenosine 5'-monophosphate; Adenylic acid; Adenylate; 5'-AMP; 5'-Adenylic acid; 5'-Adenosine monophosphate; Adenosine 5'-phosphate → Orthophosphate; Phosphate; Phosphoric acid; Orthophosphoric acid + Adenosine  (cytoplasm)
   Genes: Q5NNV1 [ZMO0985]

21. adenosine deaminase, EC 3.5.4.4
   H2O;Water + H+;Hydron + Adenosine → Ammonia; NH3 + Inosine  (cytoplasm)
   Genes: Q5NPT1 [ZMO0655] or Q5NNW5 [ZMO0971]

22. purine-nucleoside phosphorylase or guanosine phosphorylase, EC 2.4.2.1, 2.4.2.15
   Orthophosphate; Phosphate; Phosphoric acid; Orthophosphoric acid + H+;Hydron + Inosine ⇌ Hypoxanthine; Purine-6-ol + alpha-D-Ribose 1-phosphate; Ribose 1-phosphate; D-Ribose 1-phosphate  (cytoplasm)

23. purine-nucleoside phosphorylase or thymidine phosphorylase, EC 2.4.2.1, 2.4.2.4
   Orthophosphate; Phosphate; Phosphoric acid; Orthophosphoric acid + H+;Hydron + Deoxyinosine ⇌ Hypoxanthine; Purine-6-ol + 2-Deoxy-D-ribose 1-phosphate; 2-Deoxy-alpha-D-ribose 1-phosphate  (cytoplasm)

24. purine-nucleoside phosphorylase or thymidine phosphorylase, EC 2.4.2.1, 2.4.2.4
   Orthophosphate; Phosphate; Phosphoric acid; Orthophosphoric acid + H+;Hydron + Deoxyguanosine; 2'-Deoxyguanosine ⇌ Guanine; 2-Amino-6-hydroxypurine + 2-Deoxy-D-ribose 1-phosphate; 2-Deoxy-alpha-D-ribose 1-phosphate  (cytoplasm)

25. purine-nucleoside phosphorylase, EC 2.4.2.1
   Orthophosphate; Phosphate; Phosphoric acid; Orthophosphoric acid + H+;Hydron + Deoxyadenosine; 2'-Deoxyadenosine ⇌ Adenine; 6-Aminopurine + 2-Deoxy-D-ribose 1-phosphate; 2-Deoxy-alpha-D-ribose 1-phosphate  (cytoplasm)

26. AMP pyrophosphorylase, EC 2.4.2.7
   5-Phospho-alpha-D-ribose 1-diphosphate; 5-Phosphoribosyl diphosphate; 5-Phosphoribosyl 1-pyrophosphate; PRPP + Adenine; 6-Aminopurine → Diphosphate; Diphosphoric acid; Pyrophosphate; Pyrophosphoric acid; PPi + AMP; Adenosine 5'-monophosphate; Adenylic acid; Adenylate; 5'-AMP; 5'-Adenylic acid; 5'-Adenosine monophosphate; Adenosine 5'-phosphate  (cytoplasm)

27. AMP pyrophosphorylase
   Diphosphate; Diphosphoric acid; Pyrophosphate; Pyrophosphoric acid; PPi + 1-(5'-Phosphoribosyl)-5-amino-4-imidazolecarboxamide; 5'-Phosphoribosyl-5-amino-4-imidazolecarboxamide; 5'-Phospho-ribosyl-5-amino-4-imidazole carboxamide; AICAR; 5-Aminoimidazole-4-carboxamide ribotide; 5-Phosphoribosyl-4-carbamoyl-5-aminoimidazole; 5-Amino-1-(5-phospho-D-ribosyl)imidazole-4-carboxamide ⇌ 5-Phospho-alpha-D-ribose 1-diphosphate; 5-Phosphoribosyl diphosphate; 5-Phosphoribosyl 1-pyrophosphate; PRPP + 5-Amino-4-imidazolecarboxyamide  (cytoplasm)

28. amidophosphoribosyltransferase, EC 2.4.2.14
   H2O;Water + L-Glutamine; L-2-Aminoglutaramic acid + 5-Phospho-alpha-D-ribose 1-diphosphate; 5-Phosphoribosyl diphosphate; 5-Phosphoribosyl 1-pyrophosphate; PRPP → Diphosphate; Diphosphoric acid; Pyrophosphate; Pyrophosphoric acid; PPi + L-Glutamate; L-Glutamic acid; L-Glutaminic acid; Glutamate + 5-Phosphoribosylamine; 5-Phospho-beta-D-ribosylamine; 5-Phospho-D-ribosylamine; 5-Phosphoribosyl-1-amine  (cytoplasm)
   Genes: Q5NM79 [ZMO1557]

29. xanthine phosphoribosyltransferase, EC 2.4.2.22
   5-Phospho-alpha-D-ribose 1-diphosphate; 5-Phosphoribosyl diphosphate; 5-Phosphoribosyl 1-pyrophosphate; PRPP + Guanine; 2-Amino-6-hydroxypurine → Diphosphate; Diphosphoric acid; Pyrophosphate; Pyrophosphoric acid; PPi + GMP; Guanosine 5'-phosphate; Guanosine monophosphate; Guanosine 5'-monophosphate; Guanylic acid  (cytoplasm)
   Genes: Q5NPT0 [ZMO0656]

30. 5'-nucleotidase, EC 3.1.3.5
   H2O;Water + GMP; Guanosine 5'-phosphate; Guanosine monophosphate; Guanosine 5'-monophosphate; Guanylic acid → Orthophosphate; Phosphate; Phosphoric acid; Orthophosphoric acid + Guanosine  (cytoplasm)
   Genes: Q5NNV1 [ZMO0985]

31. purine-nucleoside phosphorylase or guanosine phosphorylase, EC 2.4.2.1, 2.4.2.15
   Orthophosphate; Phosphate; Phosphoric acid; Orthophosphoric acid + H+;Hydron + Guanosine ⇌ Guanine; 2-Amino-6-hydroxypurine + alpha-D-Ribose 1-phosphate; Ribose 1-phosphate; D-Ribose 1-phosphate  (cytoplasm)

32. inosine phosphorylase, EC 2.4.2.1
   Adenine; 6-Aminopurine + alpha-D-Ribose 1-phosphate; Ribose 1-phosphate; D-Ribose 1-phosphate ⇌ Orthophosphate; Phosphate; Phosphoric acid; Orthophosphoric acid + H+;Hydron + Adenosine  (cytoplasm)

33. adenosine kinase, EC 2.7.1.20
   ATP; Adenosine 5'-triphosphate + Adenosine → ADP; Adenosine 5'-diphosphate + AMP; Adenosine 5'-monophosphate; Adenylic acid; Adenylate; 5'-AMP; 5'-Adenylic acid; 5'-Adenosine monophosphate; Adenosine 5'-phosphate + H+;Hydron  (cytoplasm)

34. adenosine deaminase, EC 3.5.4.4
   H2O;Water + H+;Hydron + Deoxyadenosine; 2'-Deoxyadenosine → Ammonia; NH3 + Deoxyinosine  (cytoplasm)
   Genes: Q5NPT1 [ZMO0655] or Q5NNW5 [ZMO0971]

35. pyruvate kinase, EC 2.7.1.40
   Pyruvate; Pyruvic acid; 2-Oxopropanoate; 2-Oxopropanoic acid; Pyroracemic acid + GTP; Guanosine 5'-triphosphate ⇌ GDP; Guanosine 5'-diphosphate; Guanosine diphosphate + Phosphoenolpyruvate; Phosphoenolpyruvic acid; PEP + H+;Hydron  (cytoplasm)
   Genes: Q5NR78 [ZMO0152]

36. ribonucleoside-diphosphate reductase alpha and beta chain, EC 1.17.4.1
   GDP; Guanosine 5'-diphosphate; Guanosine diphosphate + Thioredoxin; Reduced thioredoxin → H2O;Water + Thioredoxin disulfide; Oxidized thioredoxin; Thioredoxin sulfide + dGDP; 2'-Deoxyguanosine 5'-diphosphate  (cytoplasm)
   Genes: Q5NNP7 [ZMO1039] and Q5NQD8 [ZMO0443]

37. pyruvate kinase, EC 2.7.1.40
   Phosphoenolpyruvate; Phosphoenolpyruvic acid; PEP + H+;Hydron + dGDP; 2'-Deoxyguanosine 5'-diphosphate → Pyruvate; Pyruvic acid; 2-Oxopropanoate; 2-Oxopropanoic acid; Pyroracemic acid + dGTP; 2'-Deoxyguanosine 5'-triphosphate; Deoxyguanosine 5'-triphosphate; Deoxyguanosine triphosphate  (cytoplasm)
   Genes: Q5NR78 [ZMO0152]

38. dGTPase, EC 3.1.5.1
   H2O;Water + dGTP; 2'-Deoxyguanosine 5'-triphosphate; Deoxyguanosine 5'-triphosphate; Deoxyguanosine triphosphate → Deoxyguanosine; 2'-Deoxyguanosine + Triphosphate; Triphosphoric acid; Tripolyphosphate; Inorganic triphosphate  (cytoplasm)
   Genes: Q9RNN5 [ZMO0842] or Q5NMF1 [ZMO1485]

39. 5'-nucleotidase, EC 3.1.3.5
   H2O;Water + dGMP; 2'-Deoxyguanosine 5'-monophosphate; 2'-Deoxyguanosine 5'-phosphate; Deoxyguanylic acid; Deoxyguanosine monophosphate ⇌ Orthophosphate; Phosphate; Phosphoric acid; Orthophosphoric acid + Deoxyguanosine; 2'-Deoxyguanosine  (cytoplasm)
   Genes: Q5NNV1 [ZMO0985]

40. 5'-nucleotidase, EC 3.1.3.5
   H2O;Water + dAMP; 2'-Deoxyadenosine 5'-phosphate; 2'-Deoxyadenosine 5'-monophosphate; Deoxyadenylic acid; Deoxyadenosine monophosphate ⇌ Orthophosphate; Phosphate; Phosphoric acid; Orthophosphoric acid + Deoxyadenosine; 2'-Deoxyadenosine  (cytoplasm)
   Genes: Q5NNV1 [ZMO0985]

41. purine-nucleoside phosphorylase, EC 2.4.2.1
   Orthophosphate; Phosphate; Phosphoric acid; Orthophosphoric acid + H+;Hydron + Xanthosine ⇌ Xanthine + alpha-D-Ribose 1-phosphate; Ribose 1-phosphate; D-Ribose 1-phosphate  (cytoplasm)

42. xanthine phosphoribosyltransferase, EC 2.4.2.22
   5-Phospho-alpha-D-ribose 1-diphosphate; 5-Phosphoribosyl diphosphate; 5-Phosphoribosyl 1-pyrophosphate; PRPP + Xanthine → Diphosphate; Diphosphoric acid; Pyrophosphate; Pyrophosphoric acid; PPi + Xanthosine 5'-phosphate; Xanthylic acid; XMP; (9-D-Ribosylxanthine)-5'-phosphate  (cytoplasm)
   Genes: Q5NPT0 [ZMO0656]

43. GMP synthase (glutamine-hydrolysing), EC 6.3.5.2
   H2O;Water + ATP; Adenosine 5'-triphosphate + L-Glutamine; L-2-Aminoglutaramic acid + Xanthosine 5'-phosphate; Xanthylic acid; XMP; (9-D-Ribosylxanthine)-5'-phosphate → Diphosphate; Diphosphoric acid; Pyrophosphate; Pyrophosphoric acid; PPi + AMP; Adenosine 5'-monophosphate; Adenylic acid; Adenylate; 5'-AMP; 5'-Adenylic acid; 5'-Adenosine monophosphate; Adenosine 5'-phosphate + L-Glutamate; L-Glutamic acid; L-Glutaminic acid; Glutamate + 2 H+;Hydron + GMP; Guanosine 5'-phosphate; Guanosine monophosphate; Guanosine 5'-monophosphate; Guanylic acid  (cytoplasm)
   Genes: Q5NN19 [ZMO1267] or H2VFQ2 [ZMO1855]

44. adenine deaminase, EC 3.5.4.2
   H2O;Water + H+;Hydron + Adenine; 6-Aminopurine → Ammonia; NH3 + Hypoxanthine; Purine-6-ol  (cytoplasm)
   Genes: Q5NNW5 [ZMO0971]

45. 5'-nucleotidase, EC 3.1.3.5
   H2O;Water + Xanthosine 5'-phosphate; Xanthylic acid; XMP; (9-D-Ribosylxanthine)-5'-phosphate → Orthophosphate; Phosphate; Phosphoric acid; Orthophosphoric acid + Xanthosine  (cytoplasm)
   Genes: Q5NNV1 [ZMO0985]

46. nucleoside-triphosphate pyrophosphatase, EC 3.6.1.19
   H2O;Water + dGTP; 2'-Deoxyguanosine 5'-triphosphate; Deoxyguanosine 5'-triphosphate; Deoxyguanosine triphosphate → Diphosphate; Diphosphoric acid; Pyrophosphate; Pyrophosphoric acid; PPi + H+;Hydron + dGMP; 2'-Deoxyguanosine 5'-monophosphate; 2'-Deoxyguanosine 5'-phosphate; Deoxyguanylic acid; Deoxyguanosine monophosphate  (cytoplasm)
   Genes: Q5NNJ1 [ZMO1095]

47. phosphoribosylformylglycinamidine synthase II AND phosphoribosylformylglycinamidine synthase, purS AND phosphoribosylformylglycinamidine synthase I, EC 6.3.5.3
   H2O;Water + ATP; Adenosine 5'-triphosphate + L-Glutamine; L-2-Aminoglutaramic acid + 5'-Phosphoribosyl-N-formylglycinamide; N-Formyl-GAR; N-Formylglycinamide ribonucleotide; N2-Formyl-N1-(5-phospho-D-ribosyl)glycinamide → ADP; Adenosine 5'-diphosphate + Orthophosphate; Phosphate; Phosphoric acid; Orthophosphoric acid + L-Glutamate; L-Glutamic acid; L-Glutaminic acid; Glutamate + H+;Hydron + 2-(Formamido)-N1-(5'-phosphoribosyl)acetamidine; 1-(5'-Phosphoribosyl)-N-formylglycinamidine; 5'-Phosphoribosyl-N-formylglycinamidine; 5'-Phosphoribosylformylglycinamidine; 2-(Formamido)-N1-(5-phospho-D-ribosyl)acetamidine  (cytoplasm)
   Genes: Q9REQ6 [ZMO0820] and Q5NMA5 [ZMO1531] and Q5NMA4 [ZMO1532]

48. phosphoribosylformylglycinamidine cyclo-ligase, EC 6.3.3.1
   ATP; Adenosine 5'-triphosphate + 2-(Formamido)-N1-(5'-phosphoribosyl)acetamidine; 1-(5'-Phosphoribosyl)-N-formylglycinamidine; 5'-Phosphoribosyl-N-formylglycinamidine; 5'-Phosphoribosylformylglycinamidine; 2-(Formamido)-N1-(5-phospho-D-ribosyl)acetamidine → ADP; Adenosine 5'-diphosphate + Orthophosphate; Phosphate; Phosphoric acid; Orthophosphoric acid + 2 H+;Hydron + Aminoimidazole ribotide; AIR; 1-(5'-Phosphoribosyl)-5-aminoimidazole; 5'-Phosphoribosyl-5-aminoimidazole; 1-(5-Phospho-D-ribosyl)-5-aminoimidazole; 5-Amino-1-(5-phospho-D-ribosyl)imidazole  (cytoplasm)
   Genes: Q5NPM7 [ZMO0709]

49. 5-(carboxyamino)imidazole ribonucleotide synthase, EC 6.3.4.18
   ATP; Adenosine 5'-triphosphate + HCO3-; Bicarbonate; Hydrogen carbonate; Acid carbonate + Aminoimidazole ribotide; AIR; 1-(5'-Phosphoribosyl)-5-aminoimidazole; 5'-Phosphoribosyl-5-aminoimidazole; 1-(5-Phospho-D-ribosyl)-5-aminoimidazole; 5-Amino-1-(5-phospho-D-ribosyl)imidazole → ADP; Adenosine 5'-diphosphate + Orthophosphate; Phosphate; Phosphoric acid; Orthophosphoric acid + H+;Hydron + 5-Carboxyamino-1-(5-phospho-D-ribosyl)imidazole  (cytoplasm)
   Genes: Q5NML5 [ZMO1421]

50. 5-(carboxyamino)imidazole ribonucleotide mutase, EC 5.4.99.18
   5-Carboxyamino-1-(5-phospho-D-ribosyl)imidazole ⇌ 1-(5-Phospho-D-ribosyl)-5-amino-4-imidazolecarboxylate; 1-(5'-Phosphoribosyl)-5-amino-4-imidazolecarboxylate; 1-(5'-Phosphoribosyl)-5-amino-4-carboxyimidazole; 5'-Phosphoribosyl-5-amino-4-imidazolecarboxylate; 1-(5'-Phosphoribosyl)-4-carboxy-5-aminoimidazole; 5'-Phosphoribosyl-4-carboxy-5-aminoimidazole; 5-Amino-1-(5-phospho-D-ribosyl)imidazole-4-carboxylate  (cytoplasm)
   Genes: Q5NML6 [ZMO1420]

51. phosphoribosylaminoimidazole succinocarboxamide synthase, EC 6.3.2.6
   ATP; Adenosine 5'-triphosphate + L-Aspartate; L-Aspartic acid; 2-Aminosuccinic acid; L-Asp + 1-(5-Phospho-D-ribosyl)-5-amino-4-imidazolecarboxylate; 1-(5'-Phosphoribosyl)-5-amino-4-imidazolecarboxylate; 1-(5'-Phosphoribosyl)-5-amino-4-carboxyimidazole; 5'-Phosphoribosyl-5-amino-4-imidazolecarboxylate; 1-(5'-Phosphoribosyl)-4-carboxy-5-aminoimidazole; 5'-Phosphoribosyl-4-carboxy-5-aminoimidazole; 5-Amino-1-(5-phospho-D-ribosyl)imidazole-4-carboxylate → ADP; Adenosine 5'-diphosphate + Orthophosphate; Phosphate; Phosphoric acid; Orthophosphoric acid + H+;Hydron + 1-(5'-Phosphoribosyl)-5-amino-4-(N-succinocarboxamide)-imidazole; 1-(5'-Phosphoribosyl)-4-(N-succinocarboxamide)-5-aminoimidazole; 5'-Phosphoribosyl-4-(N-succinocarboxamide)-5-aminoimidazole; (S)-2-[5-Amino-1-(5-phospho-D-ribosyl)imidazole-4-carboxamido]succinate; SAICAR  (cytoplasm)
   Genes: Q5NNN4 [ZMO1052]

52. adenylosuccinate lyase, EC 4.3.2.2
   1-(5'-Phosphoribosyl)-5-amino-4-(N-succinocarboxamide)-imidazole; 1-(5'-Phosphoribosyl)-4-(N-succinocarboxamide)-5-aminoimidazole; 5'-Phosphoribosyl-4-(N-succinocarboxamide)-5-aminoimidazole; (S)-2-[5-Amino-1-(5-phospho-D-ribosyl)imidazole-4-carboxamido]succinate; SAICAR ⇌ Fumarate; Fumaric acid; trans-Butenedioic acid + 1-(5'-Phosphoribosyl)-5-amino-4-imidazolecarboxamide; 5'-Phosphoribosyl-5-amino-4-imidazolecarboxamide; 5'-Phospho-ribosyl-5-amino-4-imidazole carboxamide; AICAR; 5-Aminoimidazole-4-carboxamide ribotide; 5-Phosphoribosyl-4-carbamoyl-5-aminoimidazole; 5-Amino-1-(5-phospho-D-ribosyl)imidazole-4-carboxamide  (cytoplasm)
   Genes: Q5NPS4 [ZMO0662]

53. phosphoribosylaminoimidazoleca rboxamide formyltransferase, EC 2.1.2.3
   10-Formyltetrahydrofolate; 10-Formyl-THF + 1-(5'-Phosphoribosyl)-5-amino-4-imidazolecarboxamide; 5'-Phosphoribosyl-5-amino-4-imidazolecarboxamide; 5'-Phospho-ribosyl-5-amino-4-imidazole carboxamide; AICAR; 5-Aminoimidazole-4-carboxamide ribotide; 5-Phosphoribosyl-4-carbamoyl-5-aminoimidazole; 5-Amino-1-(5-phospho-D-ribosyl)imidazole-4-carboxamide ⇌ Tetrahydrofolate; 5,6,7,8-Tetrahydrofolate; Tetrahydrofolic acid; THF; (6S)-Tetrahydrofolate; (6S)-Tetrahydrofolic acid; (6S)-THFA + 1-(5'-Phosphoribosyl)-5-formamido-4-imidazolecarboxamide; 5'-Phosphoribosyl-5-formamido-4-imidazolecarboxamide; 5-Formamido-1-(5-phosphoribosyl)imidazole-4-carboxamide; 5-Formamido-1-(5-phospho-D-ribosyl)imidazole-4-carboxamide; FAICAR  (cytoplasm)
   Genes: Q5NRK3 [ZMO0027]

54. phosphoribosylaminoimidazoleca rboxamide formyltransferase or IMP cyclohydrolase, EC 2.1.2.3, 3.5.4.10
   1-(5'-Phosphoribosyl)-5-formamido-4-imidazolecarboxamide; 5'-Phosphoribosyl-5-formamido-4-imidazolecarboxamide; 5-Formamido-1-(5-phosphoribosyl)imidazole-4-carboxamide; 5-Formamido-1-(5-phospho-D-ribosyl)imidazole-4-carboxamide; FAICAR ⇌ H2O;Water + IMP; Inosinic acid; Inosine monophosphate; Inosine 5'-monophosphate; Inosine 5'-phosphate; 5'-Inosinate; 5'-Inosinic acid; 5'-Inosine monophosphate; 5'-IMP  (cytoplasm)
   Genes: Q5NRK3 [ZMO0027]

55. IMP dehydrogenase, EC 1.1.1.205
   H2O;Water + NAD+; NAD; Nicotinamide adenine dinucleotide; DPN; Diphosphopyridine nucleotide; Nadide; beta-NAD+ + IMP; Inosinic acid; Inosine monophosphate; Inosine 5'-monophosphate; Inosine 5'-phosphate; 5'-Inosinate; 5'-Inosinic acid; 5'-Inosine monophosphate; 5'-IMP → NADH; DPNH; Reduced nicotinamide adenine dinucleotide + H+;Hydron + Xanthosine 5'-phosphate; Xanthylic acid; XMP; (9-D-Ribosylxanthine)-5'-phosphate  (cytoplasm)
   Genes: Q5NMW5 [ZMO1321]

56. 5'-nucleotidase, EC 3.1.3.5
   H2O;Water + IMP; Inosinic acid; Inosine monophosphate; Inosine 5'-monophosphate; Inosine 5'-phosphate; 5'-Inosinate; 5'-Inosinic acid; 5'-Inosine monophosphate; 5'-IMP → Orthophosphate; Phosphate; Phosphoric acid; Orthophosphoric acid + Inosine  (cytoplasm)
   Genes: Q5NNV1 [ZMO0985]

57. ADP-ribose pyrophosphatase, EC 3.6.1.13
   H2O;Water + ADP-ribose; ADP-D-ribose; Adenosine diphosphate ribose → AMP; Adenosine 5'-monophosphate; Adenylic acid; Adenylate; 5'-AMP; 5'-Adenylic acid; 5'-Adenosine monophosphate; Adenosine 5'-phosphate + 2 H+;Hydron + D-Ribose 5-phosphate; Ribose 5-phosphate  (cytoplasm)
   Genes: Q5NNP5 [ZMO1041]

58. nucleoside-triphosphate pyrophosphatase or ATP diphosphatase, EC 3.6.1.19, 3.6.1.8
   H2O;Water + ITP; Inosine 5'-triphosphate; Inosine triphosphate; Inosine tripolyphosphate → Diphosphate; Diphosphoric acid; Pyrophosphate; Pyrophosphoric acid; PPi + H+;Hydron + IMP; Inosinic acid; Inosine monophosphate; Inosine 5'-monophosphate; Inosine 5'-phosphate; 5'-Inosinate; 5'-Inosinic acid; 5'-Inosine monophosphate; 5'-IMP  (cytoplasm)
   Genes: Q5NNJ1 [ZMO1095]

59. adenylosuccinate synthase, EC 6.3.4.4
   GTP; Guanosine 5'-triphosphate + L-Aspartate; L-Aspartic acid; 2-Aminosuccinic acid; L-Asp + IMP; Inosinic acid; Inosine monophosphate; Inosine 5'-monophosphate; Inosine 5'-phosphate; 5'-Inosinate; 5'-Inosinic acid; 5'-Inosine monophosphate; 5'-IMP → Orthophosphate; Phosphate; Phosphoric acid; Orthophosphoric acid + GDP; Guanosine 5'-diphosphate; Guanosine diphosphate + 2 H+;Hydron + N6-(1,2-Dicarboxyethyl)-AMP; N6-(1,2-Dicarboxyethyl)AMP; Adenylosuccinate; Adenylosuccinic acid  (cytoplasm)
   Genes: Q5NLU9 [ZMO1687]

60. adenylosuccinate lyase, EC 4.3.2.2
   N6-(1,2-Dicarboxyethyl)-AMP; N6-(1,2-Dicarboxyethyl)AMP; Adenylosuccinate; Adenylosuccinic acid → AMP; Adenosine 5'-monophosphate; Adenylic acid; Adenylate; 5'-AMP; 5'-Adenylic acid; 5'-Adenosine monophosphate; Adenosine 5'-phosphate + Fumarate; Fumaric acid; trans-Butenedioic acid  (cytoplasm)
   Genes: Q5NPS4 [ZMO0662]

61. nucleoside-triphosphate pyrophosphatase or ATP diphosphatase, EC 3.6.1.19, 3.6.1.8
   H2O;Water + GTP; Guanosine 5'-triphosphate → Diphosphate; Diphosphoric acid; Pyrophosphate; Pyrophosphoric acid; PPi + H+;Hydron + GMP; Guanosine 5'-phosphate; Guanosine monophosphate; Guanosine 5'-monophosphate; Guanylic acid  (cytoplasm)
   Genes: Q5NNJ1 [ZMO1095]

62. Guanosine 3',5'-bis(diphosphate) 3'-pyrophosphohydrolase, EC 3.1.7.2
   H2O;Water + Guanosine 3',5'-bis(diphosphate); Guanosine 3'-diphosphate 5'-diphosphate; Guanosine 5'-diphosphate,3'-diphosphate → Diphosphate; Diphosphoric acid; Pyrophosphate; Pyrophosphoric acid; PPi + GDP; Guanosine 5'-diphosphate; Guanosine diphosphate  (cytoplasm)
   Genes: Q5NRE4 [ZMO0086]

63. exopolyphosphatase or guanosine-5'-triphosphate,3'-diphosphate pyrophosphatase, EC 3.6.1.11, 3.6.1.40
   H2O;Water + Guanosine 3'-diphosphate 5'-triphosphate; Guanosine 5'-triphosphate,3'-diphosphate → Orthophosphate; Phosphate; Phosphoric acid; Orthophosphoric acid + H+;Hydron + Guanosine 3',5'-bis(diphosphate); Guanosine 3'-diphosphate 5'-diphosphate; Guanosine 5'-diphosphate,3'-diphosphate  (cytoplasm)
   Genes: Q5NQH7 [ZMO0403] or Q5NPM3 [ZMO0713]

64. nucleoside-triphosphate pyrophosphatase or XTP/dITP diphosphohydrolase, EC 3.6.1.19, 3.6.1.66
   H2O;Water + XTP; Xanthosine 5'-triphosphate → Diphosphate; Diphosphoric acid; Pyrophosphate; Pyrophosphoric acid; PPi + H+;Hydron + Xanthosine 5'-phosphate; Xanthylic acid; XMP; (9-D-Ribosylxanthine)-5'-phosphate  (cytoplasm)
   Genes: Q5NNJ1 [ZMO1095] or Q5NRL7 [ZMO0013]

65. ATP diphosphatase, EC 3.6.1.8
   H2O;Water + ATP; Adenosine 5'-triphosphate → ADP; Adenosine 5'-diphosphate + Orthophosphate; Phosphate; Phosphoric acid; Orthophosphoric acid + H+;Hydron  (cytoplasm)
   Genes: Q5NNJ1 [ZMO1095] Closed in the default model.

66. ATP diphosphatase, EC 3.6.1.8
   H2O;Water + ATP; Adenosine 5'-triphosphate → Diphosphate; Diphosphoric acid; Pyrophosphate; Pyrophosphoric acid; PPi + AMP; Adenosine 5'-monophosphate; Adenylic acid; Adenylate; 5'-AMP; 5'-Adenylic acid; 5'-Adenosine monophosphate; Adenosine 5'-phosphate + H+;Hydron  (cytoplasm)
   Genes: Q5NNJ1 [ZMO1095]

67. nucleoside-triphosphatase, EC 3.6.1.15
   H2O;Water + ATP; Adenosine 5'-triphosphate → ADP; Adenosine 5'-diphosphate + Orthophosphate; Phosphate; Phosphoric acid; Orthophosphoric acid + H+;Hydron  (cytoplasm)

68. riboascleoside-triphosphate reductase, EC 1.17.4.2
   GTP; Guanosine 5'-triphosphate + Thioredoxin; Reduced thioredoxin → H2O;Water + dGTP; 2'-Deoxyguanosine 5'-triphosphate; Deoxyguanosine 5'-triphosphate; Deoxyguanosine triphosphate + Thioredoxin disulfide; Oxidized thioredoxin; Thioredoxin sulfide  (cytoplasm)
   Genes: Q5NNR1 [ZMO1025]

69. GTP diphosphokinase, EC 2.7.6.5
   ATP; Adenosine 5'-triphosphate + GTP; Guanosine 5'-triphosphate → AMP; Adenosine 5'-monophosphate; Adenylic acid; Adenylate; 5'-AMP; 5'-Adenylic acid; 5'-Adenosine monophosphate; Adenosine 5'-phosphate + H+;Hydron + Guanosine 3'-diphosphate 5'-triphosphate; Guanosine 5'-triphosphate,3'-diphosphate  (cytoplasm)
   Genes: Q5NRE4 [ZMO0086]

70. phosphoribosylglycinamide formyltransferase 1, EC 2.1.2.2
   10-Formyltetrahydrofolate; 10-Formyl-THF + 5'-Phosphoribosylglycinamide; GAR; N1-(5-Phospho-D-ribosyl)glycinamide; Glycinamide ribonucleotide → H+;Hydron + Tetrahydrofolate; 5,6,7,8-Tetrahydrofolate; Tetrahydrofolic acid; THF; (6S)-Tetrahydrofolate; (6S)-Tetrahydrofolic acid; (6S)-THFA + 5'-Phosphoribosyl-N-formylglycinamide; N-Formyl-GAR; N-Formylglycinamide ribonucleotide; N2-Formyl-N1-(5-phospho-D-ribosyl)glycinamide  (cytoplasm)
   Genes: Q5NPM8 [ZMO0708]

Genes: Q5NQZ1, Q5NQY9, Q5NQZ0, Q5NQZ2, Q5NQY8, Q5NPU6, Q5NPR9, Q5NPR8, Q5NPR7, Q5NPR5, Q5NRM6, Q5NRM5, Q5NRM7, Q5NM79, Q9FDL5, Q5NPM8, Q9REQ6, Q5NMA5, Q5NMA4, Q5NPM7, Q5NML5, Q5NML6, Q5NNN4, Q5NPS4, Q5NRK3, Q5NQE8, Q5NNP7, Q5NQD8, Q5NNR1, Q9RNN5, Q5NMF1, Q5NNV1, Q5NPT0, Q5NN19, H2VFQ2, Q5NNZ7, Q5NMW5, Q5NLU9, Q5NPT1, Q5NNW5, Q5NQ43, Q5NNP5, Q5NNJ1, Q5NRE4, Q5NQH7, Q5NPM3, Q5NR78, Q5NRL7

Subsystem: Purine metabolism